AGORA2 Enterococcus sp GMD5E: Urea cycle
Organism: Enterococcus sp GMD5E
3 reactions and 2 genes.

- N(2)-acetyl-L-ornithine + H2O <=> Acetate + Ornithine in the cytosol. Acetylornithine deacetylase, reversible (EC 3.5.1.14, 3.5.1.16), encoded by GMD5E_RS16585. MetaNetX MNXR30607.
- Carbamoyl phosphate + Ornithine <=> L-citrulline + H+ + phosphate in the cytosol. ornithine carbamoyltransferase (EC 2.1.3.3), encoded by GMD5E_RS19385. MetaNetX MNXR51003.
- L-Glutamate 5-semialdehyde => 1-Pyrroline-5-carboxylate + H2O + H+ in the cytosol. L-Glutamate 5-Semialdehyde Dehydratase (Spontaneous), no gene assigned. Rhea 28237; KEGG R03314; MetaNetX MNXR99897.

Genes: GMD5E_RS16585, GMD5E_RS19385